EMBL GEMs Anaerobacillus macyae DSM 16346: Butanoate metabolism
Organism: Anaerobacillus macyae DSM 16346
5 reactions and 5 genes.
The model file names no subsystems; reactions are grouped by the subsystem or pathway that their identifiers have in BiGG, VMH, KEGG or MetaCyc, so a group may be only a fragment of its pathway.

1. Acetoin dehydrogenase (ACTD), EC 1.1.1.303
   Nicotinamide adenine dinucleotide + R Acetoin → H+ + Nicotinamide adenine dinucleotide - reduced + Diacetyl  (cytosol)
   Genes: PQ475_RS17765 [WP_053216199_1]

2. Acetoin dehydrogenase (ACTDa)
   Nicotinamide adenine dinucleotide phosphate + R Acetoin → H+ + Nicotinamide adenine dinucleotide phosphate - reduced + Diacetyl  (cytosol)
   Genes: PQ475_RS17765 [WP_053216199_1]

3. Butyrate kinase (BUTKr), EC 2.7.2.7
   ATP + Butyrate (n-C4:0) → ADP + Butanoyl phosphate  (cytosol)
   Genes: buk [WP_048308975_1]

4. Phosphate butyryltransferase (PBUTT), EC 2.3.1.19
   Butanoyl-CoA + Phosphate ⇌ Coenzyme A + Butanoyl phosphate  (cytosol)
   Genes: yqiS [WP_048308973_1] or pta [WP_048311312_1]

5. HCO3 equilibration reaction (HCO3E), EC 4.2.1.1
   CO2 + H2O ⇌ H+ + Bicarbonate  (cytosol)
   Genes: PQ475_RS21005 [WP_048311256_1] (can also be spontaneous)